tarmodel3 (hongzhonglu/AlphaGEM): Glycolysis / gluconeogenesis
Organism: an organism or community that the file does not name
34 reactions and 50 genes.

1. mitochondrial alcohol dehydrogenase, EC 1.1.1.1
   acetaldehyde + H+ + NADH → ethanol + NAD  (mitochondrion)
   Genes: unknown gene
   Evidence: PMID 12499363

2. aldehyde dehydrogenase (acetylaldehyde, NAD), EC 1.2.1.5
   acetaldehyde + H2O + NAD → acetate + 2 H+ + NADH  (mitochondrion)
   Genes: A0A1D8PSW6 or Q59T88 or Q5AEC3 or Q5AI07 or Q5AK46 or A0A1D8PGT5 or Q5AI07 or A0A1D8PM94
   Evidence: PMID 15256563

3. D-fructose 1-phosphate D-glyceraldehyde-3-phosphate-lyase, EC 4.1.2.13
   D-fructose 1-phosphate ⇌ D-glyceraldehyde + dihydroxyacetone phosphate  (cytosol)
   Genes: Q9URB4

4. fructose-bisphosphate aldolase, EC 4.1.2.13
   D-fructose 1,6-bisphosphate ⇌ dihydroxyacetone phosphate + glyceraldehyde 3-phosphate  (cytosol)
   Genes: Q9URB4
   Evidence: PMID 8435847

5. sedoheptulose 1,7-bisphosphate D-glyceraldehyde-3-phosphate-lyase, EC 4.1.2.13
   sedoheptulose 1,7-bisphosphate ⇌ D-erythrose 4-phosphate + dihydroxyacetone phosphate  (cytosol)
   Genes: Q9URB4

6. triose-phosphate isomerase, EC 5.3.1.1
   dihydroxyacetone phosphate ⇌ glyceraldehyde 3-phosphate  (cytosol)
   Genes: Q9P940
   Evidence: PMID 6759603

7. glyceraldehyde-3-phosphate dehydrogenase, EC 1.2.1.12
   glyceraldehyde 3-phosphate + NAD + phosphate ⇌ 1,3-bisphospho-D-glycerate + H+ + NADH  (cytosol)
   Genes: Q5ALM0 or Q5ADM7
   Evidence: PMID 3905788

8. diphosphoglyceromutase, EC 5.4.2.11
   1,3-bisphospho-D-glycerate ⇌ 2,3-bisphospho-D-glyceric acid + H+  (cytosol)
   Genes: Q59VM6 or P82612
   Evidence: PMID 6313356

9. phosphoglycerate kinase, EC 2.7.2.3
   1,3-bisphospho-D-glycerate + ADP ⇌ 3-phosphonato-D-glycerate(3-) + ATP  (cytosol)
   Genes: P46273
   Evidence: PMID 6347186

10. phosphoglycerate mutase, EC 5.4.2.11
   3-phosphonato-D-glycerate(3-) ⇌ 2-phospho-D-glyceric acid  (cytosol)
   Genes: Q5ABB4 or Q59VM6 or P82612
   Evidence: PMID 3033435

11. enolase, EC 4.2.1.11
   2-phospho-D-glyceric acid ⇌ H2O + phosphoenolpyruvate  (cytosol)
   Genes: P30575
   Evidence: PMID 7520111

12. pyruvate kinase, EC 2.7.1.40
   ADP + H+ + phosphoenolpyruvate → ATP + pyruvate  (cytosol)
   Genes: P46614
   Evidence: PMID 6185493

13. pyruvate decarboxylase, EC 4.1.1.-, 4.1.1.1, 4.1.1.43, 4.1.1.74
   H+ + pyruvate → acetaldehyde + CO2  (cytosol)
   Genes: A0A1D8PLD6 or Q59MU3 or P83779

14. aldehyde dehydrogenase (acetaldehyde, NADP), EC 1.2.1.4
   acetaldehyde + H2O + NADP(+) → acetate + 2 H+ + NADPH  (cytosol)
   Genes: A0A1D8PSW6 or Q59T88 or Q5AEC3 or Q5AI07 or Q5AK46 or A0A1D8PGT5 or Q5AI07 or A0A1D8PM94
   Evidence: PMID 15256563

15. pyruvate decarboxylase (acetoin-forming), EC 4.1.1.-, 4.1.1.1, 4.1.1.43, 4.1.1.74
   acetaldehyde + H+ + pyruvate → (R)-acetoin + CO2  (cytosol)
   Genes: A0A1D8PLD6 or Q59MU3 or P83779
   Evidence: PMID 12902239

16. alcohol dehydrogenase, (acetaldehyde to ethanol), EC 1.1.1.1
   acetaldehyde + H+ + NADH → ethanol + NAD  (cytosol)
   Genes: A0A1D8PS45 or Q5A1B1 or A0A1D8PSF7 or A0A1D8PSE7 or A0A1D8PH67 or A0A1D8PQE3 or A0A1D8PIM0 or A0A1D8PP43 or O94038 or A0A1D8PSF7 or A0A1D8PNH7
   Evidence: PMID 12499363

17. alcohol dehydrogenase (ethanol to acetaldehyde), EC 1.1.1.1
   ethanol + NAD → acetaldehyde + H+ + NADH  (cytosol)
   Genes: A0A1D8PP43 or A0A1D8PS45 or Q5A1B1 or A0A1D8PSF7 or A0A1D8PSE7 or A0A1D8PH67 or A0A1D8PQE3 or A0A1D8PS45 or Q5ANC5 or A0A1D8PIM0 or A0A1D8PIM0 or O94038 or A0A1D8PSF7 or A0A1D8PNH7
   Evidence: PMID 12702265

18. acetaldehyde dehydrogenase, EC 1.2.1.3
   acetaldehyde + H2O + NAD → acetate + 2 H+ + NADH  (cytosol)
   Genes: Q5AH20 or A0A1D8PC76 or Q59T88 or Q5AEC3 or Q5AI07 or A0A1D8PSW6 or A0A1D8PSW6 or A0A1D8PM94 or Q5AK46 or A0A1D8PGT5
   Note: MetaNetX ID curated (PR #220) | KEGG ID curated (PR #220) | model.S(601,851) curated (PR #222)

19. hexokinase (D-fructose:ATP), EC 2.7.1.1
   ATP + D-fructose → ADP + D-fructose 6-phosphate + H+  (cytosol)
   Genes: Q59TZ8 or P83776 or P83776 or Q59RR7 or Q59RW5

20. glucose-6-phosphate isomerase, EC 5.3.1.9
   D-glucose 6-phosphate ⇌ D-fructose 6-phosphate  (cytosol)
   Genes: P83780
   Evidence: PMID 8435847
   Note: alternative MetaNetX ID MNXR130328 (PR #220)

21. phosphofructokinase, EC 2.7.1.11
   ATP + D-fructose 6-phosphate → ADP + D-fructose 1,6-bisphosphate + H+  (cytosol)
   Genes: (Q5AK53 and Q5AGZ8) or (Q5AGZ8 and Q5AGZ8)
   Evidence: PMID 3007939

22. fructose-bisphosphatase, EC 3.1.3.11
   D-fructose 1,6-bisphosphate + H2O → D-fructose 6-phosphate + phosphate  (cytosol)
   Genes: A0A1D8PKW2
   Note: alternative MetaNetX ID MNXR144209 (PR #220)

23. hexokinase (D-glucose:ATP), EC 2.7.1.1, 2.7.1.2
   ATP + D-glucose → ADP + D-glucose 6-phosphate + H+  (cytosol)
   Genes: Q59TZ8 or P83776 or P83776 or Q59RR7 or Q59RW5
   Evidence: PMID 6394965

24. hexokinase (D-mannose:ATP), EC 2.7.1.1
   ATP + D-mannose → ADP + D-mannose 6-phosphate + H+  (cytosol)
   Genes: Q59TZ8 or P83776 or P83776 or Q59RR7 or Q59RW5

25. phosphoenolpyruvate carboxykinase, EC 4.1.1.49
   ATP + oxaloacetate → ADP + CO2 + phosphoenolpyruvate  (cytosol)
   Genes: A0A1D8PRM7

26. pyruvate dehydrogenase, EC 1.2.4.1, 1.8.1.4, 2.3.1.12
   CoA + NAD + pyruvate → acetyl-CoA + CO2 + NADH  (mitochondrion)
   Genes: Q5A5V6 and Q5A0Z9 and Q59RQ6 and Q5AKV6 and Q5AGX8
   Evidence: PMID 8433986

27. ATP:D-fructose 6-phosphotransferase, EC 2.7.1.1
   ATP + D-fructose → ADP + H+ + beta-D-Fructose 6-phosphate  (cytosol)
   Genes: P83776 or Q59TZ8 or Q59RR7 or Q59RW5
   Note: added after new annotation (PR #142)

28. ATP:beta-D-glucose 6-phosphotransferase, EC 2.7.1.1
   ATP + beta-D-Glucose → ADP + H+ + beta-D-Glucose 6-phosphate  (cytosol)
   Genes: P83776 or Q59TZ8 or Q59RR7 or Q59RW5
   Note: added after new annotation (PR #142)

29. alpha-D-Glucose 6-phosphate ketol-isomerase, EC 5.1.3.15
   alpha-D-Glucose 6-phosphate ⇌ beta-D-Glucose 6-phosphate  (cytosol)
   Genes: Q5A1Q0
   Note: added after new annotation (PR #142)

30. ATP:alpha-D-glucose 6-phosphotransferase, EC 2.7.1.1
   ATP + alpha-D-Glucose → ADP + H+ + alpha-D-Glucose 6-phosphate  (cytosol)
   Genes: P83776 or Q59TZ8 or Q59RR7 or Q59RW5
   Note: added after new annotation (PR #142)

31. ATP:D-glucosamine 6-phosphotransferase, EC 2.7.1.1
   ATP + D-Glucosamine → ADP + alpha-D-glucosamine 6-phosphate + H+  (cytosol)
   Genes: P83776 or Q59TZ8 or Q59RR7 or Q59RW5
   Note: added after new annotation (PR #142)

32. ATP:D-fructose 6-phosphotransferase, EC 2.7.1.1
   ATP + beta-D-Fructose → ADP + H+ + beta-D-Fructose 6-phosphate  (cytosol)
   Genes: P83776 or Q59TZ8 or Q59RR7 or Q59RW5
   Note: added after new annotation (PR #142)

33. phosphofructokinase (s7p), EC 2.7.1.11
   ATP + sedoheptulose 7-phosphate → ADP + H+ + sedoheptulose 1,7-bisphosphate  (cytosol)
   Genes: (Q5AK53 and Q5AGZ8) or (Q5AGZ8 and Q5AGZ8)

34. sedoheptulose bisphosphatase, EC 3.1.3.37
   H2O + sedoheptulose 1,7-bisphosphate → phosphate + sedoheptulose 7-phosphate  (cytosol)
   Genes: A0A1D8PHZ2 or A0A1D8PHW0
   Evidence: PMID 21663798, 22672422
   Note: model.S(610,855) curated (PR #222)